Phenylalanine metabolism in Escherichia coli P12b
Subsystem of AGORA2 Escherichia coli P12b, a genome-scale metabolic model of Escherichia coli P12b, version 2.01. It holds 27 reactions and 30 genes.

1. 3-hydroxycinnamate hydroxylase (3HCINNMH), EC 1.14.13.-
   3-hydroxycinnamic acid + H+ + NADH + O2 -> 2,3-dihydroxicinnamic acid + H2O + NAD+  (cytosol)
   Genes: Escherichia_coli_P12b__.RAST.CDS.393 or Escherichia_coli_P12b__.RAST.CDS.330
   MetaNetX MNXR156

2. 3-(3-hydroxy-phenyl)propionate hydroxylase (3HPPPNH), EC 1.14.13.-
   3-(3-hydroxy-phenyl)propionate + H+ + NADH + O2 -> 3-(2,3-Dihydroxyphenyl)propanoate + H2O + NAD+  (cytosol)
   Genes: Escherichia_coli_P12b__.RAST.CDS.393 or Escherichia_coli_P12b__.RAST.CDS.330
   MetaNetX MNXR162

3. Cinnamate dioxygenase (CINNDO), EC 1.14.12.19, 1.14.12.-
   trans-Cinnamate + H+ + NADH + O2 -> cis-3-(3-carboxyethenyl)-3,5-cyclohexadiene-1,2-diol + NAD+  (cytosol)
   Genes: Escherichia_coli_P12b__.RAST.CDS.2972 or Escherichia_coli_P12b__.RAST.CDS.2973
   MetaNetX MNXR1169

4. 2,3-dihydroxycinnamate dehydrogenase (DHCIND), EC 1.3.1.87
   cis-3-(3-carboxyethenyl)-3,5-cyclohexadiene-1,2-diol + NAD+ -> 2,3-dihydroxicinnamic acid + H+ + NADH  (cytosol)
   Genes: Escherichia_coli_P12b__.RAST.CDS.2975
   MetaNetX MNXR1546

5. 3-deoxy-D-arabino-heptulosonate 7-phosphate synthetase (DDPA), EC 4.1.2.15
   D-Erythrose 4-phosphate + H2O + Phosphoenolpyruvate -> 2-Dehydro-3-deoxy-D-arabino-heptonate 7-phosphate + phosphate  (cytosol)
   Genes: unknown gene and (Escherichia_coli_P12b__.RAST.CDS.3032 or Escherichia_coli_P12b__.RAST.CDS.1544 or Escherichia_coli_P12b__.RAST.CDS.772) and unknown gene
   MetaNetX MNXR1486

6. 3-dehydroquinate synthase (DHQS), EC 4.2.3.4
   2-Dehydro-3-deoxy-D-arabino-heptonate 7-phosphate -> 3-Dehydroquinate + phosphate  (cytosol)
   Genes: Escherichia_coli_P12b__.RAST.CDS.3927
   MetaNetX MNXR1594

7. 3-dehydroquinate dehydratase, irreversible (DHQTi), EC 4.2.1.10
   3-Dehydroquinate -> 3-Dehydroshikimate + H2O  (cytosol)
   Genes: Escherichia_coli_P12b__.RAST.CDS.1557
   MetaNetX MNXR55233

8. shikimate dehydrogenase (SHK3Dr), EC 1.1.1.25
   3-Dehydroshikimate + H+ + NADPH <-> NADP+ + Shikimate  (cytosol)
   Genes: Escherichia_coli_P12b__.RAST.CDS.3809 or Escherichia_coli_P12b__.RAST.CDS.1558
   MetaNetX MNXR55917

9. shikimate kinase (SHKK), EC 2.7.1.71
   ATP + Shikimate -> ADP + H+ + Shikimate 5-phosphate  (cytosol)
   Genes: Escherichia_coli_P12b__.RAST.CDS.3928 or Escherichia_coli_P12b__.RAST.CDS.430
   MetaNetX MNXR4842

10. 3-phosphoshikimate 1-carboxyvinyltransferase (PSCVT), EC 2.5.1.19
   Phosphoenolpyruvate + Shikimate 5-phosphate <-> 5-O-(1-Carboxyvinyl)-3-phosphoshikimate + phosphate  (cytosol)
   Genes: Escherichia_coli_P12b__.RAST.CDS.981
   MetaNetX MNXR4464

11. chorismate synthase (CHORS), EC 4.2.3.5
   5-O-(1-Carboxyvinyl)-3-phosphoshikimate -> chorismate + phosphate  (cytosol)
   Genes: Escherichia_coli_P12b__.RAST.CDS.2719
   MetaNetX MNXR1160

12. chorismate mutase (CHORM), EC 5.4.99.5
   chorismate -> Prephenate  (cytosol)
   MetaNetX MNXR1159

13. L-arogenate:2-oxoglutarate aminotransferase (LARGNAT), EC 2.6.1.57
   L-Arogenate + Oxaloacetate <-> L-aspartate + Prephenate  (cytosol)
   Genes: Escherichia_coli_P12b__.RAST.CDS.4663
   MetaNetX MNXR8691

14. prephenate dehydratase (PPNDH), EC 4.2.1.51
   H+ + Prephenate -> CO2 + H2O + keto-phenylpyruvate  (cytosol)
   Genes: Escherichia_coli_P12b__.RAST.CDS.3030
   MetaNetX MNXR4404

15. Phenylalanine Transaminase (PHETA1), EC 2.6.1.1, 2.6.1.42, 2.6.1.5, 2.6.1.57, 2.6.1.58, 2.6.1.9
   2-Oxoglutarate + L-phenylalanine <-> L-glutamate + keto-phenylpyruvate  (cytosol)
   Genes: Escherichia_coli_P12b__.RAST.CDS.4663 or (Escherichia_coli_P12b__.RAST.CDS.2395 and unknown gene)
   Rhea 25155; KEGG R00694; MetaNetX MNXR102631

16. Phenylpyruvate:Oxygen Oxidoreductase (Hydroxylating, Decarboxylating) (PPOR), EC 1.13.11.27
   O2 + keto-phenylpyruvate -> 2-Hydroxyphenylacetate + CO2  (cytosol)
   Genes: Escherichia_coli_P12b__.RAST.CDS.4831
   Rhea 31110; KEGG R01372; MetaNetX MNXR103126

17. 2-hydroxy-6-ketonona-2,4-dienedioic acid hydrolase (HKNDDH), EC 3.7.1.-
   H2O + 2-Hydroxy-6-oxonona-2,4-diene-1,9-dioate -> H+ + 2-Oxopent-4-enoate + Succinate  (cytosol)
   Genes: Escherichia_coli_P12b__.RAST.CDS.395 or Escherichia_coli_P12b__.RAST.CDS.332
   MetaNetX MNXR71753

18. 2-oxopent-4-enoate hydratase (OP4ENH), EC 4.2.1.80
   H2O + 2-Oxopent-4-enoate -> 4-Hydroxy-2-oxopentanoate  (cytosol)
   Genes: Escherichia_coli_P12b__.RAST.CDS.396 or Escherichia_coli_P12b__.RAST.CDS.333
   MetaNetX MNXR69594

19. 4-hydroxy-2-oxopentanoate aldolase (HOPNTAL), EC 4.1.3.39
   4-Hydroxy-2-oxopentanoate -> Acetaldehyde + Pyruvate  (cytosol)
   Genes: Escherichia_coli_P12b__.RAST.CDS.335 or Escherichia_coli_P12b__.RAST.CDS.398
   MetaNetX MNXR2997

20. 2-hydroxy-6-ketononotrienedioate hydrolase (HKNTDH), EC 3.7.1.14
   H2O + 2-hydroxy-6-ketononatrienedioate -> Fumarate + H+ + 2-Oxopent-4-enoate  (cytosol)
   Genes: Escherichia_coli_P12b__.RAST.CDS.332 or Escherichia_coli_P12b__.RAST.CDS.395
   MetaNetX MNXR79300

21. Melilotate 3-monooxygenase (MELTOX), EC 1.14.13.4
   H+ + Melilotate + NADH + O2 -> 3-(2,3-Dihydroxyphenyl)propanoate + H2O + NAD+  (cytosol)
   Genes: Escherichia_coli_P12b__.RAST.CDS.330 or Escherichia_coli_P12b__.RAST.CDS.393
   MetaNetX MNXR7422

22. Phenylpropanoate Dioxygenase (PPPNDO), EC 1.14.12.19
   H+ + NADH + O2 + Phenylpropanoate -> cis-3-(3-carboxyethyl)-3,5-cyclohexadiene-1,2-diol + NAD+  (cytosol)
   Genes: Escherichia_coli_P12b__.RAST.CDS.2972 or Escherichia_coli_P12b__.RAST.CDS.2973 or (Escherichia_coli_P12b__.RAST.CDS.2974 and Escherichia_coli_P12b__.RAST.CDS.2976)
   MetaNetX MNXR4410

23. 2,3-dihydroxyphenylpropionate dehydrogenase (DHPPD), EC 1.3.1.87
   cis-3-(3-carboxyethyl)-3,5-cyclohexadiene-1,2-diol + NAD+ -> 3-(2,3-Dihydroxyphenyl)propanoate + H+ + NADH  (cytosol)
   Genes: Escherichia_coli_P12b__.RAST.CDS.2975
   MetaNetX MNXR1582

24. Phenylacetaldehyde:NAD+ Oxidoreductase Phenylalanine Metabolism Styrene Degradation (r0545), EC 1.2.1.5
   H2O + NAD+ + phenylacetaldehyde -> 2 H+ + NADH + phenylacetate  (cytosol)
   Genes: Escherichia_coli_P12b__.RAST.CDS.1951
   MetaNetX MNXR652

25. Phenylacetate Coenzyme A Ligase (PACCOAL), EC 6.2.1.30
   ATP + CoA + phenylacetate -> AMP + phenylacetyl-CoA(4-) + Diphosphate  (cytosol)
   Genes: Escherichia_coli_P12b__.RAST.CDS.1937
   Rhea 20959; KEGG R02539; MetaNetX MNXR102315

26. predicted multicomponent oxygenase/reductase subunit for phenylacetic acid degradation (PHACOAO), EC 1.14.13.149
   H2O + O2 + phenylacetyl-CoA(4-) -> cis-dihydrodiol derivative of phenylacetyl-CoA  (cytosol)

27. Beta-ketoadipyl-CoA thiolase (KACOAT2), EC 2.3.1.16
   CoA + cis-dihydrodiol derivative of phenylacetyl-CoA + H2O -> Acetyl-CoA + 3-hydroxyadipyl-CoA  (cytosol)

Genes: Escherichia_coli_P12b__.RAST.CDS.393, Escherichia_coli_P12b__.RAST.CDS.330, Escherichia_coli_P12b__.RAST.CDS.2719, Escherichia_coli_P12b__.RAST.CDS.2972, Escherichia_coli_P12b__.RAST.CDS.2973, Escherichia_coli_P12b__.RAST.CDS.3032, Escherichia_coli_P12b__.RAST.CDS.1544, Escherichia_coli_P12b__.RAST.CDS.772, Escherichia_coli_P12b__.RAST.CDS.2975, Escherichia_coli_P12b__.RAST.CDS.3927, Escherichia_coli_P12b__.RAST.CDS.1557, Escherichia_coli_P12b__.RAST.CDS.395, Escherichia_coli_P12b__.RAST.CDS.332, Escherichia_coli_P12b__.RAST.CDS.335, Escherichia_coli_P12b__.RAST.CDS.398, Escherichia_coli_P12b__.RAST.CDS.4663, Escherichia_coli_P12b__.RAST.CDS.396, Escherichia_coli_P12b__.RAST.CDS.333, Escherichia_coli_P12b__.RAST.CDS.1937, Escherichia_coli_P12b__.RAST.CDS.2395, Escherichia_coli_P12b__.RAST.CDS.3030, Escherichia_coli_P12b__.RAST.CDS.4831, Escherichia_coli_P12b__.RAST.CDS.2974, Escherichia_coli_P12b__.RAST.CDS.2976, Escherichia_coli_P12b__.RAST.CDS.981, Escherichia_coli_P12b__.RAST.CDS.3809, Escherichia_coli_P12b__.RAST.CDS.1558, Escherichia_coli_P12b__.RAST.CDS.3928, Escherichia_coli_P12b__.RAST.CDS.430, Escherichia_coli_P12b__.RAST.CDS.1951